D-Glutamine and D-glutamate metabolism in Lactiplantibacillus plantarum
Subsystem of Lactobacillus plantarum strain Nizo2877 (Tjmoutinho/Lactobacillus), a genome-scale metabolic model of Lactiplantibacillus plantarum. It holds 3 reactions and 3 genes.
The model file names no subsystems; reactions are grouped by the subsystem or pathway that their identifiers have in BiGG, VMH, KEGG or MetaCyc, so a group may be only a fragment of its pathway.

- L-Glutamate <-> D-Glutamate in the cytosol. glutamate racemase (EC 5.1.1.3), encoded by 1590_._155_._peg_._1884 or 1590_._155_._peg_._3134.
- ATP + D-Glutamate + UDP-N-acetylmuramoyl-L-alanine -> ADP + Phosphate + H+ + UDP-N-acetylmuramoyl-L-alanyl-D-glutamate in the cytosol. UDP-N-acetylmuramoyl-L-alanine:D-glutamate ligase(ADP-forming) (EC 6.3.2.9), encoded by 1590_._155_._peg_._3144.
- ATP + L-Alanine + UDP-MurNAc -> ADP + Phosphate + H+ + UDP-N-acetylmuramoyl-L-alanine in the cytosol. UDP-N-acetylmuramate:L-alanine ligase (ADP-forming) (EC 6.3.2.8), no gene assigned.

Genes: 1590_._155_._peg_._3144, 1590_._155_._peg_._1884, 1590_._155_._peg_._3134